One subsystem of AGORA2 Yersinia enterocolitica subsp palearctica PhRBD Ye1, a genome-scale metabolic model of Yersinia enterocolitica subsp palearctica PhRBD Ye1, version 2.01: 14 reactions and 13 genes.

1. 3,4-Dihydroxy-2-butanone-4-phosphate synthase, EC 4.1.99.12
   D-ribulose 5-phosphate(2-) => 3,4-dihydroxy-2-butanone 4-phosphate + Formate + proton  (cytosol)
   Genes: 1071969.3.1788_6.peg
   MetaNetX MNXR26412

2. riboflavin synthase, EC 2.5.1.9
   4-(1-D-Ribitylamino)-5-aminouracil + 3,4-dihydroxy-2-butanone 4-phosphate => 6,7-Dimethyl-8-(1-D-ribityl)lumazine + 2 Water + hydrogenphosphate  (cytosol)
   Genes: 1071969.3.4128_8.peg
   MetaNetX MNXR82301

3. riboflavin synthase, EC 2.5.1.9
   2 6,7-Dimethyl-8-(1-D-ribityl)lumazine => 4-(1-D-Ribitylamino)-5-aminouracil + Riboflavin  (cytosol)
   Genes: 1071969.3.3751_10.peg
   MetaNetX MNXR84099

4. Riboflavin Kinase, EC 2.7.1.26
   ATP + Riboflavin => ADP + FMN + proton  (cytosol)
   Genes: 1071969.3.332_17_19.peg
   KEGG R00549; MetaNetX MNXR103429

5. Acid Phosphatase (FMN), EC 3.1.3.2
   FMN + Water => hydrogenphosphate + Riboflavin  (cytosol)
   Genes: WP_005161096.1
   MetaNetX MNXR68280

6. FMN Adenylyltransferase, EC 2.7.7.2
   ATP + FMN + proton => Flavin adenine dinucleotide oxidized + Diphosphate  (cytosol)
   Genes: 1071969.3.332_17_19.peg
   Rhea 17240; KEGG R00161; MetaNetX MNXR95501

7. diaminohydroxyphosphoribosylaminopryrimidine deaminase (25drapp), EC 3.5.4.26
   2,5-Diamino-6-(ribosylamino)-4-(3H)-pyrimidinone 5-phosphate + Water + proton => 5-Amino-6-(5-phosphoribosylamino)uracil + Ammonium  (cytosol)
   Genes: 1071969.3.4127_2_5.peg

8. 5-amino-6-(5-phosphoribosylamino)uracil reductase, EC 1.1.1.193
   5-Amino-6-(5-phosphoribosylamino)uracil + proton + Nicotinamide adenine dinucleotide phosphate - reduced => 5-Amino-6-(5-phosphoribitylamino)uracil + Nicotinamide adenine dinucleotide phosphate  (cytosol)
   Genes: 1071969.3.4127_2_5.peg
   MetaNetX MNXR745

9. pyrimidine phosphatase, EC 3.1.3.-
   5-Amino-6-(5-phosphoribitylamino)uracil + Water => 4-(1-D-Ribitylamino)-5-aminouracil + hydrogenphosphate  (cytosol)
   MetaNetX MNXR4352

10. Ferroxidase, EC 1.16.3.1
   4 Fe2+ + 4 proton + O2 => 4 Fe3+ + 2 Water  (cytosol)
   Genes: IOK_RS14290
   MetaNetX MNXR2250

11. GTP cyclohydrolase II, EC 3.5.4.25
   GTP + 3 Water => 2,5-Diamino-6-hydroxy-4-(5-phosphoribosylamino)-pyrimidine + Formate + 2 proton + Diphosphate  (cytosol)
   Genes: 1071969.3.3847.peg
   MetaNetX MNXR2835

12. diaminohydroxyphosphoribosylaminopyrimidine deaminase, EC 3.5.4.26
   2,5-Diamino-6-hydroxy-4-(5-phosphoribosylamino)-pyrimidine + Water + proton => 5-Amino-6-(5-phosphoribosylamino)uracil + Ammonium  (cytosol)
   Genes: IOK_RS00300 and IOK_RS00300
   MetaNetX MNXR82287

13. GTP diphosphokinase, EC 2.7.6.5
   ATP + GTP => AMP + Guanosine 3-diphosphate 5-triphosphate + proton  (cytosol)
   Genes: IOK_RS05390 or IOK_RS01505
   MetaNetX MNXR69192

14. 5-Nucleotidase (dTMP), EC 3.1.3.35, 3.1.3.5, 3.1.3.89
   Water + NMN => hydrogenphosphate + N-Ribosylnicotinamide  (cytosol)
   Genes: IOK_RS15165 or IOK_RS02420
   MetaNetX MNXR15016

Genes: WP_005161096.1, 1071969.3.4127_2_5.peg, 1071969.3.1788_6.peg, IOK_RS00300, IOK_RS14290, 1071969.3.332_17_19.peg, 1071969.3.3847.peg, IOK_RS05390, IOK_RS01505, IOK_RS15165, IOK_RS02420, 1071969.3.4128_8.peg, 1071969.3.3751_10.peg

Subsystem: Vitamin B2 metabolism